One subsystem of Path2Models BMID000000142572, a genome-scale metabolic model of Streptococcus agalactiae SA20-06: 4 reactions and 4 genes.
The model assigns no subsystems; reactions are grouped by the KEGG pathway of their KEGG reaction, so a group may be only a fragment of its pathway. Arrows are two-way because the pipeline did not curate directions.

1. UDP-N-acetylmuramoyl-L-alanine:D-glutamate ligase(ADP-forming), EC 6.3.2.9
   H(+) + ADP + phosphate + UDP-N-acetylmuramoyl-L-alanyl-D-glutamate(4-) <=> UDP-N-acetylmuramoyl-L-alaninate(3-) + ATP + D-glutamate  (intracellular)
   Genes: SaSA20_0462
   KEGG R02783

2. glutamate racemase, EC 5.1.1.3
   L-glutamate <=> D-glutamate  (intracellular)
   Genes: SaSA20_1318
   KEGG R00260

3. UDP-N-acetylmuramate:L-alanine ligase (ADP-forming), EC 6.3.2.8
   H(+) + UDP-N-acetylmuramoyl-L-alaninate(3-) + ADP + phosphate <=> ATP + L-alanine zwitterion + UDP-N-acetyl-alpha-D-muramate  (intracellular)
   Genes: SaSA20_1333
   KEGG R03193

4. L-Glutamine amidohydrolase, EC 1.4.1.13, 1.4.7.1, 3.5.1.2, 3.5.1.38, 4.3.3.6, 6.3.5.4, 6.3.5.5
   H2O + L-glutamine zwitterion <=> NH4(+) + L-glutamate  (intracellular)
   Genes: SaSA20_1470
   KEGG R00256

Subsystem: D-Glutamine and D-glutamate metabolism